One subsystem of Gut microbiome atlas model msp_0282, a genome-scale metabolic model of Ruminococcus sp. CAG:330 (metagenomic species pangenome msp_0282): 8 reactions.
The model file names no subsystems; reactions are grouped by the subsystem or pathway that their identifiers have in BiGG, VMH, KEGG or MetaCyc, so a group may be only a fragment of its pathway.

1. UDP-N-acetylmuramoyl-L-alanyl-D-glutamyl-L-lysine:alanyl-D-alanine, EC 6.3.2.10
   ATP + Ala-Ala + UDP-N-acetylmuramoyl-L-alanyl-D-glutamyl-L-lysine -> ADP + Phosphate + H+ + UDP-N-acetylmuramoyl-L-alanyl-D-glutamyl-L-lysyl-D-alanyl-D-alanine  (cytosol)

2. UDP-N-acetylmuramoyl-L-alanyl-D-glutamyl-L-lysine:alanyl-D-alanine, EC 6.3.2.10
   ATP + Ala-Ala + UDP-N-acetylmuramoyl-L-alanyl-gamma-D-glutamyl-L-lysine -> ADP + Phosphate + H+ + UDPMurAc(oyl-L-Ala-D-gamma-Glu-L-Lys-D-Ala-D-Ala)  (cytosol)

3. UDPMurAc(oyl-L-Ala-D-gamma-Glu-L-Lys-D-Ala-D-Ala):undecaprenyl-, EC 2.7.8.13
   Undecaprenylphosphate + UDPMurAc(oyl-L-Ala-D-gamma-Glu-L-Lys-D-Ala-D-Ala) <-> UMP + MurAc(oyl-L-Ala-D-gamma-Glu-L-Lys-D-Ala-D-Ala)-diphospho- undecaprenol  (cytosol)

4. UDPMurAc(oyl-L-Ala-D-gamma-Glu-L-Lys-D-Ala-D-Ala):undecaprenyl-, EC 2.7.8.13
   Undecaprenylphosphate + UDP-N-acetylmuramoyl-L-alanyl-D-glutamyl-6-carboxy-L-lysyl-D-alanyl- D-alanine <-> UMP + Undecaprenyl-diphospho-N-acetylmuramoyl-L-alanyl-D-glutamyl-meso-2-6-diaminopimeloyl-D-alanyl-D-alanine  (cytosol)

5. UDP-N-acetylglucosamine-N-acetylmuramyl-(pentapeptide)pyrophosphoryl-undecaprenol N-acetylglucosamine transferase, EC 2.4.1.227
   UDP-N-acetylglucosamine + Undecaprenyl-diphospho-N-acetylmuramoyl-L-alanyl-D-glutamyl-meso-2-6-diaminopimeloyl-D-alanyl-D-alanine <-> UDP + Undecaprenyl-diphospho-N-acetylmuramoyl--N-acetylglucosamine-L-ala-D-glu-meso-2-6-diaminopimeloyl-D-ala-D-ala  (cytosol)

6. UDP-N-acetylglucosamine-N-acetylmuramyl-(pentapeptide)pyrophosphoryl-undecaprenol N-acetylglucosamine transferase, EC 2.4.1.227
   UDP-N-acetylglucosamine + MurAc(oyl-L-Ala-D-gamma-Glu-L-Lys-D-Ala-D-Ala)-diphospho- undecaprenol <-> UDP + Undecaprenyl-diphospho-N-acetylmuramoyl-(N-acetylglucosamine)-L-alanyl-gamma-D-glutamyl-L-lysyl-D-alanyl-D-alanine  (cytosol)

7. Undecaprenyl-diphospho-N-acetylmuramoyl-(N-acetylglucosamine)-, EC 6.3.1.2
   ATP + NH3 + Undecaprenyl-diphospho-N-acetylmuramoyl-(N-acetylglucosamine)-L-alanyl-gamma-D-glutamyl-L-lysyl-D-alanyl-D-alanine -> ADP + Phosphate + H+ + Undecaprenyl-diphospho-N-acetylmuramoyl-(N-acetylglucosamine)-L-alanyl-D-isoglutaminyl-L-lysyl-D-alanyl-D-alanine  (cytosol)

8. Undecaprenyl-diphosphate phosphohydrolase, EC 3.6.1.27
   H2O + Bactoprenyl diphosphate -> Phosphate + H+ + Undecaprenylphosphate  (cytosol)

Subsystem: Peptidoglycan biosynthesis